Cardiolipin Biosynthesis CL(8:0/8:0/i-13:0/i-17:0) (SMP0346415)

Organism: Homo sapiens
Category: Metabolite Pathway / Metabolic

Reactions among these elements:
1. Dihydroxyacetone phosphate + NADH => Glycerol 3-phosphate + NAD; catalyst: Glycerol-3-phosphate dehydrogenase [NAD(+)], cytoplasmic (GPD1)
2. Octanoyl-CoA + Glycerol 3-phosphate => Coenzyme A + LysoPA(8:0/0:0); catalyst: Glycerol-3-phosphate acyltransferase (GPAM)
3. LysoPA(8:0/0:0) + Octanoyl-CoA => Coenzyme A + PA(8:0/8:0); catalyst: 1-Acyl-sn-glycerol-3-phosphate acyltransferase epsilon

Proteins:
Glycerol-3-phosphate dehydrogenase [NAD(+)], cytoplasmic (GPD1, P21695); 1-Acyl-sn-glycerol-3-phosphate acyltransferase epsilon (AGPAT5, Q9NUQ2); Phosphatidate cytidylyltransferase 2 (CDS2, O95674); CDP-diacylglycerol--glycerol-3-phosphate 3-phosphatidyltransferase, mitochondrial (PGS1, Q32NB8); Phosphatidylglycerophosphatase and protein-tyrosine phosphatase 1 (PTPMT1, Q8WUK0); Cardiolipin synthase (CRLS1, Q9UJA2); Glycerol-3-phosphate acyltransferase

Genes in the diagram:
GPAM

Metabolites:
CDP-DG(i-13:0/i-17:0); Coenzyme A; Cytidine monophosphate; Cytidine triphosphate; Dihydroxyacetone phosphate; Glycerol 3-phosphate; Hydrogen Ion; LysoPA(8:0/0:0); NAD; NADH; Octanoyl-CoA; PA(8:0/8:0); PG(16:0/16:0); Phosphate; Pyrophosphate; Water

Description:
Cardiolipin (CL) is an important component of the inner mitochondrial membrane where it constitutes about 20% of the total lipid composition. It is essential for the optimal function of numerous enzymes that are involved in mitochondrial energy metabolism (Wikipedia). Cardiolipin biosynthesis occurs mainly in the mitochondria, but there also exists an alternative synthesis route for CDP-diacylglycerol that takes place in the endoplasmic reticulum. This second route may supplement this pathway. All membrane-localized enzymes are coloured dark green in the image. First, dihydroxyacetone phosphate (or glycerone phosphate) from glycolysis is used by the cytosolic enzyme glycerol-3-phosphate dehydrogenase [NAD(+)] to synthesize sn-glycerol 3-phosphate. Second, the mitochondrial outer membrane enzyme glycerol-3-phosphate acyltransferase esterifies an acyl-group to the sn-1 position of sn-glycerol 3-phosphate to form 1-acyl-sn-glycerol 3-phosphate (lysophosphatidic acid or LPA). Third, the enzyme 1-acyl-sn-glycerol-3-phosphate acyltransferase converts LPA into phosphatidic acid (PA or 1,2-diacyl-sn-glycerol 3-phosphate) by esterifying an acyl-group to the sn-2 position of the glycerol backbone. PA is then transferred to the inner mitochondrial membrane to continue cardiolipin synthesis. Fourth, magnesium-dependent phosphatidate cytidylyltransferase catalyzes the conversion of PA into CDP-diacylglycerol. Fifth, CDP-diacylglycerol--glycerol-3-phosphate 3-phosphatidyltransferase synthesizes phosphatidylglycerophosphate (PGP). Sixth, phosphatidylglycerophosphatase and protein-tyrosine phosphatase dephosphorylates PGP to form phosphatidylglycerol (PG). Last, cardiolipin synthase catalyzes the synthesis of cardiolipin by transferring a phosphatidyl group from a second CDP-diacylglycerol to PG. It requires a divalent metal cation cofactor.

References:
PMID 16678169, PMID 21173190, PMID 22409430, PMID 18238778, PMID 16460752, PMID 24549054, PMID 7772607, PMID 14702039, PMID 17974005